Path2Models BMID000000140457: Cyanoamino acid metabolism
Organism: Clavibacter michiganensis subsp. sepedonicus (strain ATCC 33113 / JCM 9667)
10 reactions and 9 genes.
The model assigns no subsystems; reactions are grouped by the KEGG pathway of their KEGG reaction, so a group may be only a fragment of its pathway. Arrows are two-way because the pipeline did not curate directions.

1. 5,10-Methylenetetrahydrofolate:glycine hydroxymethyltransferase, EC 2.1.2.1
   (6R)-5,10-methylenetetrahydrofolate + H2O + glycine ⇌ L-serine + (6S)-5,6,7,8-tetrahydrofolate  (intracellular)
   Genes: glyA or gcvT
   KEGG R00945

2. (5-Glutamyl)-peptide:amino-acid 5-glutamyltransferase, EC 2.3.2.2
   H2O + gamma-Glutamyl-beta-cyanoalanine ⇌ H(+) + 3-cyano-L-alaninate + L-glutamate  (intracellular)
   Genes: CMS_RS06460
   KEGG R03970

3. gamma-Glutamyl-beta-aminopropiononitrile amidohydrolase, EC 2.3.2.2
   H2O + gamma-glutamyl-beta-aminopropiononitrile ⇌ β-aminopropionitrile + L-glutamate  (intracellular)
   Genes: CMS_RS06460
   KEGG R03971

4. RXN-5341.c, EC 3.2.1.21
   H2O + linamarin ⇌ beta-D-glucose + 2-hydroxy-2-methylpropanenitrile  (intracellular)
   Genes: CMS_RS00720 or CMS_RS03305 or CMS_RS04360 or CMS_RS08430 or CMS_RS08440
   KEGG R10040

5. RXN-9674.c, EC 3.2.1.21
   beta-D-glucose + (2R)-2-hydroxy-2-methylbutanenitrile ⇌ lotaustralin + H2O  (intracellular)
   Genes: CMS_RS00720 or CMS_RS03305 or CMS_RS04360 or CMS_RS08430 or CMS_RS08440
   KEGG R10039

6. RXN-9588.c, EC 3.2.1.-, 3.2.1.21
   H2O + dhurrin ⇌ beta-D-glucose + (S)-4-hydroxymandelonitrile  (intracellular)
   Genes: CMS_RS00720 or CMS_RS03305 or CMS_RS04360 or CMS_RS08430 or CMS_RS08440
   KEGG R10035

7. amygdalin beta-glucosidase, EC 3.2.1.117, 3.2.1.21
   H2O + (R)-amygdalin ⇌ (R)-prunasin + D-glucopyranose  (intracellular)
   Genes: CMS_RS00720 or CMS_RS03305 or CMS_RS04360 or CMS_RS08430 or CMS_RS08440
   KEGG R02985

8. (R)-Prunasin beta-D-glucohydrolase, EC 3.2.1.118, 3.2.1.21
   H2O + (R)-prunasin ⇌ mandelonitrile + D-glucopyranose  (intracellular)
   Genes: CMS_RS00720 or CMS_RS03305 or CMS_RS04360 or CMS_RS08430 or CMS_RS08440
   KEGG R02558

9. L-Asparagine amidohydrolase, EC 3.5.1.1, 3.5.1.38, 3.5.5.4
   NH4(+) + L-aspartate(1-) ⇌ L-asparagine zwitterion + H2O  (intracellular)
   Genes: CMS_RS07285
   KEGG R00485

10. L-aspartate:ammonia ligase (AMP-forming), EC 6.3.1.1, 6.3.5.4
   H(+) + diphosphate(3-) + AMP + L-asparagine zwitterion ⇌ NH4(+) + ATP + L-aspartate(1-)  (intracellular)
   Genes: CMS_RS07285
   KEGG R00483